# 2-Acyl-sn-glycero-3-phosphoethanolamine (N-C16:0) metabolism (SMP0696469)

Organism: Campylobacter gracilis RM3268
Category: Metabolite Pathway / Metabolic
Propagated by homology from SMP0653518

## Description
The metabolism of 1-Acyl-sn-glycero-3-phosphoethanolamine compounds represents a tightly coordinated sequence of biosynthetic and degradative processes that connect lipid metabolism with central carbon pathways such as glycolysis. The pathway typically begins with the formation of glycerol 3-phosphate, generated through the NADPH-dependent reduction of dihydroxyacetone phosphate (DHAP) by glycerol-3-phosphate dehydrogenase, linking the lipid pathway to glycolytic intermediates. This glycerol 3-phosphate then serves as a foundational scaffold for phospholipid biosynthesis. In the first acylation step, glycerol-3-phosphate acyltransferase transfers an acyl group from a corresponding acyl-CoA (such as lauroyl-, myristoyl-, or palmitoyl-CoA) to the sn-1 position, producing a lysophosphatidic acid (LysoPA) species. A second acyl chain, typically unsaturated, is added at the sn-2 position by 1-acylglycerol-3-phosphate O-acyltransferase, forming a fully acylated phosphatidic acid (PA). This PA is then activated by CDP-diglyceride synthetase using cytidine triphosphate (CTP) to yield CDP-diacylglycerol (CDP-DG), a key intermediate in the biosynthesis of phospholipids. Through the action of phosphatidylserine synthase, L-serine is incorporated to form phosphatidylserine (PS), which is subsequently decarboxylated by phosphatidylserine decarboxylase to produce phosphatidylethanolamine (PE). This PE can then undergo N-acylation of its ethanolamine headgroup, catalyzed by phospholipase A1, which transfers an additional acyl group (often saturated) from an acyl-CoA to form 1-Acyl-sn-glycero-3-phosphoethanolamine (N-acyl-PE). At this point, the N-acyl-PE molecule may function as a membrane-associated signaling or structural lipid. However, it can also be routed back into central metabolism. Glycerophosphoryl diester phosphodiesterase hydrolyzes the compound to yield 1-acyl-sn-glycerol 3-phosphate, ethanolamine, and a proton. The liberated ethanolamine is further catabolized by ethanolamine ammonia-lyase, which converts it into acetaldehyde and ammonia. Acetaldehyde is then oxidized by acetaldehyde dehydrogenase in the presence of NAD⁺ and Coenzyme A to form acetyl-CoA, a core metabolic intermediate that feeds directly into the TCA cycle or glycolysis via the acetyl-CoA.